Vitamin B2 metabolism in Bifidobacterium adolescentis ATCC 15703
Subsystem of AGORA 1.03 Bifidobacterium adolescentis ATCC 15703, a genome-scale metabolic model of Bifidobacterium adolescentis ATCC 15703. It holds 11 reactions and 5 genes.

reaction | equation | compartment | EC | gene rule | PMID
DB4PS: 3,4-Dihydroxy-2-butanone-4-phosphate synthase | D-ribulose 5-phosphate(2-) => 3,4-dihydroxy-2-butanone 4-phosphate + Formate + H+ | cytosol | 4.1.99.12 | - | -
RBFSa: riboflavin synthase | 4-(1-D-Ribitylamino)-5-aminouracil + 3,4-dihydroxy-2-butanone 4-phosphate => 6,7-Dimethyl-8-(1-D-ribityl)lumazine + 2 H2O + phosphate | cytosol | 2.5.1.78, 2.5.1.9 | - | -
RBFSb: riboflavin synthase | 2 6,7-Dimethyl-8-(1-D-ribityl)lumazine => 4-(1-D-Ribitylamino)-5-aminouracil + Riboflavin | cytosol | 2.5.1.9 | - | -
RBFK: Riboflavin Kinase | ATP + Riboflavin => ADP + FMN + H+ | cytosol | 2.7.1.26 | 367928.17.peg.385 and 367928.17.peg.385 | -
FMNAT: FMN Adenylyltransferase | ATP + FMN + H+ => FAD + Diphosphate | cytosol | 2.7.7.2 | 367928.17.peg.385 and 367928.17.peg.385 | -
FMNRx2: FMN reductase | FMN + H+ + NADPH => Reduced FMN + NADP+ | cytosol | 1.5.1.-, 1.5.1.38, 1.5.1.39 | 367928.17.peg.1682 | -
GTPCII: GTP cyclohydrolase II | GTP + 3 H2O => 2,5-Diamino-6-hydroxy-4-(5-phosphoribosylamino)-pyrimidine + Formate + 2 H+ + Diphosphate | cytosol | - | - | -
DHPPDA: diaminohydroxyphosphoribosylaminopyrimidine deaminase | 2,5-Diamino-6-hydroxy-4-(5-phosphoribosylamino)-pyrimidine + H2O + H+ => 5-Amino-6-(5-phosphoribosylamino)uracil + Ammonium | cytosol | - | 367928.17.peg.444 and 367928.17.peg.444 | -
APRAUR: 5-amino-6-(5-phosphoribosylamino)uracil reductase | 5-Amino-6-(5-phosphoribosylamino)uracil + H+ + NADPH => 5-Amino-6-(5-phosphoribitylamino)uracil + NADP+ | cytosol | 1.1.1.193 | 367928.17.peg.444 | -
PMDPHT: pyrimidine phosphatase | 5-Amino-6-(5-phosphoribitylamino)uracil + H2O => 4-(1-D-Ribitylamino)-5-aminouracil + phosphate | cytosol | 3.1.3.-, 3.1.3.104 | - | -
GTPDPK: GTP diphosphokinase | ATP + GTP => AMP + Guanosine 3-diphosphate 5-triphosphate + H+ | cytosol | 2.7.6.5 | 367928.17.peg.1086 or 367928.17.peg.1116 | -

Genes: 367928.17.peg.444, 367928.17.peg.385, 367928.17.peg.1682, 367928.17.peg.1086, 367928.17.peg.1116